Valine, leucine and isoleucine degradation in Leptospira interrogans serovar Icterohaemorrhagiae
Subsystem of 90062.4 (emmamglass/PATHGENN), a genome-scale metabolic model of Leptospira interrogans serovar Icterohaemorrhagiae. It holds 19 reactions and 32 genes.
The model file names no subsystems; reactions are grouped by the subsystem or pathway that their identifiers have in BiGG, VMH, KEGG or MetaCyc, so a group may be only a fragment of its pathway.
The model names genes by KEGG entries, such as bsed:DN745_03645. These are probably homologs, not this organism's own genes.

1. Isovaleryl-Coa Dehydrogenase (rxn27956_c), EC 1.3.8.4, 1.3.99.10, 1.3.99.3
   Isovaleryl-CoA + FAD ⇌ Dimethylacryloyl-CoA + FADH2  (cytosol)
   Genes: bsed:DN745_03645 or lkm:EFP84_15395 or lil:LA_3627 or lic:LIC_13281 or lic:LIC_11350 or lkm:EFP84_03675 or sfla:SPHFLASMR4Y_01522 or laj:A0128_11770 or lic:LIC_12551 or lil:LA_1930 or lil:LA_3363 or lil:LA_0414

2. Enoyl-Coa Hydratase, 3-Hydroxyisovaleryl-Coa Forming (rxn35541_c), EC 4.2.1.17
   H2O + Dimethylacryloyl-CoA ⇌ 3-Hydroxyisovaleryl-CoA  (cytosol)
   Genes: lie:LIF_A2699 or lis:LIL_10573 or lil:LA_1032

3. Beta-Methylcrotonyl-Coa Carboxylase (rxn27997_c), EC 6.4.1.4
   ATP + H2CO3 + Dimethylacryloyl-CoA → ADP + Phosphate + H+ + 3-Methylglutaconyl-CoA  (cytosol)
   Genes: lil:LA_2736 or lie:LIF_A3045 or mos:AXE82_07685

4. Methylglutaconyl-Coa Hydratase (rxn32471_c), EC 4.2.1.18
   HMG-CoA ⇌ 3-Methylglutaconyl-CoA + H2O  (cytosol)
   Genes: lkm:EFP84_11195

5. Valine Transaminase (rxn38055_c), EC 2.6.1.42, 2.6.1.6
   2-Oxoglutarate + L-Valine ⇌ L-Glutamate + 3-Methyl-2-oxobutanoate  (cytosol)
   Genes: lil:LA_4360

6. Isoleucine Transaminase (rxn38053_c), EC 2.6.1.42
   L-Isoleucine + 2-Oxoglutarate ⇌ 3MOP + L-Glutamate  (cytosol)
   Genes: lil:LA_4360

7. BRANCHED-CHAINAMINOTRANSFERLEU-RXN (rxn38054_c), EC 2.6.1.42, 2.6.1.6, 2.6.1.67
   L-Leucine + 2-Oxoglutarate ⇌ 4MOP + L-Glutamate  (cytosol)
   Genes: lil:LA_4360

8. 3-methyl-2-oxobutanoate dehydrogenase, 4-Methyl-2-oxopentanoate transforming (rxn35554_c), EC 1.2.4.4
   TPP + H+ + 4MOP ⇌ 3-Methyl-1-hydroxybutyl-TPP + CO2  (cytosol)
   Genes: stq:Spith_2022

9. 3-methyl-2-oxobutanoate dehydrogenase, 3-Methyl-2-oxopentanoate transforming (rxn35553_c), EC 1.2.4.4
   TPP + H+ + 3MOP ⇌ 2-Methyl-1-hydroxybutyl-TPP + CO2  (cytosol)
   Genes: stq:Spith_2022

10. 3-methyl-2-oxobutanoate dehydrogenase (rxn35549_c), EC 1.2.4.4
   TPP + H+ + 3-Methyl-2-oxobutanoate ⇌ CO2 + 2-Methyl-1-hydroxypropyl-TPP  (cytosol)
   Genes: stq:Spith_2022

11. 3-methyl-2-oxobutanoate dehydrogenase, 2-Methyl-1-hydroxypropyl-ThPP transforming (rxn35551_c), EC 1.2.4.4
   2-Methyl-1-hydroxypropyl-TPP + Lipoamide ⇌ TPP + S-(2-Methylpropionyl)-dihydrolipoamide  (cytosol)
   Genes: stq:Spith_2022

12. Dihydrolipoyllysine-Residue (2-Methylpropanoyl)Transferase, Isobutyryl-Coa Forming (rxn35538_c), EC 2.3.1.168
   S-(2-Methylpropionyl)-dihydrolipoamide + CoA ⇌ Isobutyryl-CoA + Dihydrolipoamide  (cytosol)
   Genes: efv:CHH26_09260

13. (S)-3-Hydroxyisobutyryl-CoA hydro-lyase (rxn02949_c), EC 4.2.1.17
   Methacrylyl-CoA + H2O ⇌ (S)-3-Hydroxyisobutyryl-CoA  (cytosol)
   Genes: lie:LIF_A2699 or lis:LIL_10573 or lil:LA_1032

14. Unsaturated Acyl-Coa Hydratase (rxn37861_c), EC 4.2.1.17
   2-methyl-3-hydroxy-butyryl-CoA ⇌ Tiglyl-CoA + H2O  (cytosol)
   Genes: lie:LIF_A2699 or lis:LIL_10573 or lil:LA_1032

15. (R)-Methylmalonyl-Coa Coa-Carbonylmutase (rxn20202_c), EC 5.4.99.2
   L-methylmalonyl-CoA ⇌ Succinyl-CoA  (cytosol)
   Genes: lis:LIL_20263 or pfla:Pflav_041560 or lis:LIL_20222 or lic:LIC_20209

16. Acetyl-Coa C-Acyltransferase (rxn33120_c), EC 2.3.1.16, 2.3.1.9
   2-Methylacetoacetyl-CoA + CoA ⇌ Acetyl-CoA + Propionyl-CoA  (cytosol)
   Genes: lis:LIL_11435 or lic:LIC_13279

17. Propionyl-Coa Carboxylase (rxn20619_c), EC 6.4.1.3
   H2CO3 + ATP + Propionyl-CoA → D-methylmalonyl-CoA + ADP + Phosphate + H+  (cytosol)
   Genes: ecn:Ecaj_0437

18. 3-Hydroxy-2-methylpropanoate:NAD+ oxidoreductase (rxn35544_c), EC 1.1.1.31, 1.1.1.35
   (2R)-3-hydroxy-2-methylpropanoate + NAD ⇌ (2S)-2-methyl-3-oxopropanoate + NADH + H+  (cytosol)
   Genes: lic:LIC_11860

19. (S)-Methylmalonate semialdehyde:NAD+ oxidoreductase (rxn32720_c), EC 1.2.1.3
   3-Oxo-2-methylpropanoate + H2O + NAD ⇌ Methylmalonate + NADH + 2 H+  (cytosol)
   Genes: lic:LIC_12761 or sld:T261_0279

Genes: bsed:DN745_03645, lkm:EFP84_15395, lil:LA_3627, lic:LIC_13281, lic:LIC_11350, lkm:EFP84_03675, sfla:SPHFLASMR4Y_01522, laj:A0128_11770, lic:LIC_12551, lil:LA_1930, lil:LA_3363, lil:LA_0414, efv:CHH26_09260, lil:LA_4360, lie:LIF_A2699, lis:LIL_10573, lil:LA_1032, ecn:Ecaj_0437, lis:LIL_20263, pfla:Pflav_041560, lis:LIL_20222, lic:LIC_20209, lkm:EFP84_11195, lis:LIL_11435, lic:LIC_13279, lil:LA_2736, lie:LIF_A3045, mos:AXE82_07685, stq:Spith_2022, lic:LIC_11860, lic:LIC_12761, sld:T261_0279